One subsystem of Stanieria-Cyanosphaera (paromita98/RECONSTRUCTION-OF-GENOME-SCALE-METABOLIC-MODEL), a genome-scale metabolic model of Stanieria cyanosphaera: 5 reactions and 1 gene.

1. Phosphoenolpyruvate 2,3-phosphonomutase, EC 5.4.2.9
   Phosphoenolpyruvate ⇌ 3-Phosphonopyruvate  (cytosol)

2. 3-phosphonopyruvate carboxy-lyase, EC 4.1.1.82
   2 H+ + 3-Phosphonopyruvate → CO2 + Phosphonoacetaldehyde  (cytosol)

3. 1-Carboxyvinyl carboxyphosphonate phosphorylmutase (decarboxylating), EC 2.7.8.23
   H+ + Carboxyphosphonoenolpyruvate ⇌ CO2 + (Hydroxyphosphinyl)pyruvate  (cytosol)
   Genes: NC_019748_1_1158599_1159453

4. carboxyphosphonopyruvate carboxy-lyase, EC 2.7.8.23
   Carboxyphosphonopyruvate ⇌ 2 H+ + CO2 + (Hydroxyphosphinyl)pyruvate  (cytosol)
   Genes: NC_019748_1_1158599_1159453

5. 1-carboxyvinyl carboxyphosphonate phosphorylmutase, EC 2.7.8.23
   3 H+ + Carboxyphosphonoenolpyruvate ⇌ Carboxyphosphonopyruvate  (cytosol)
   Genes: NC_019748_1_1158599_1159453

Subsystem: phosalacine biosynthesis